AGORA2 Enterococcus faecalis TX0102: Ascorbate and aldarate metabolism
Organism: Enterococcus faecalis TX0102
5 reactions and 5 genes.

reaction | equation | compartment | EC | gene rule | PMID
L-ascorbate 6-phosphate lactonase | L-ascorbate-6-phosphate + H2O -> 3-keto-L-gulonate-6-phosphate + H+ | cytosol | 3.1.1.- | HMPREF9504_RS05570 | -
galactarate dehydratase | D-Galactarate -> 5-Dehydro-4-deoxy-D-glucarate + H2O | cytosol | 4.2.1.42 | WP_002356894.1 or HMPREF9504_RS14995 | -
glucarate dehydratase | D-glucarate(2-) -> 5-Dehydro-4-deoxy-D-glucarate + H2O | cytosol | 4.2.1.40 | WP_002356826.1 | -
D-glucarate hydro-lyase | D-glucarate(2-) -> 2-Dehydro-3-deoxy-D-glucarate + H2O | cytosol | 4.2.1.40 | WP_002356826.1 | -
L-Gulono-1,4-lactone lactonohydrolase | L-gulono-1,4-lactone + H2O <-> L-gulonate + H+ | cytosol | - | WP_002356252.1 | -